1263760.3 (emmamglass/PATHGENN): Selenocompound metabolism
Organism: Mycoplasmoides pneumoniae 85138
3 reactions and 6 genes.
The model file names no subsystems; reactions are grouped by the subsystem or pathway that their identifiers have in BiGG, VMH, KEGG or MetaCyc, so a group may be only a fragment of its pathway.
Gene identifiers with a prefix, such as mkn:MKAN_27165, appear to be sequence matches in KEGG and can belong to other species.

1. Hydrogen selenide:NADP+ oxidoreductase (rxn32752_c), EC 1.8.1.-, 1.8.1.9
   Selenite + 3 NADPH + 4 H+ <-> Selenide + 3 H2O + 3 NADP  (cytosol)
   Genes: mkn:MKAN_27165 or mpn:MPN240

2. methaneselenol:NADP+ oxidoreductase (rxn16213_c), EC 1.8.1.9
   Methylselenic acid + 2 NADPH + 3 H+ <-> Methaneselenol + 2 H2O + 2 NADP  (cytosol)
   Genes: mkn:MKAN_27165 or mpn:MPN240

3. ATP:selenate adenylyltransferase (rxn23129_c), EC 2.7.7.4
   Selenate + ATP <-> PPi + Adenylylselenate  (cytosol)
   Genes: ppse:BN5_3491 or noa:BKM31_10935 or alus:STSP2_01044 or bsym:CIT39_26695